KBase model GCF_001553605.1: Pentose and glucuronate interconversions
Organism: Desulfovibrio fairfieldensis
3 reactions and 3 genes.
The model file names no subsystems; reactions are grouped by the subsystem or pathway that their identifiers have in BiGG, VMH, KEGG or MetaCyc, so a group may be only a fragment of its pathway.

reaction | equation | compartment | EC | gene rule | PMID
UTP:alpha-D-glucose-1-phosphate uridylyltransferase | UTP + Glucose-1-phosphate <=> PPi + UDP-glucose | cytosol | 2.7.7.9 | AXF13_RS09520 | -
D-altronate hydro-lyase (2-dehydro-3-deoxy-D-gluconate-forming) | D-Altronate => H2O + 2-keto-3-deoxygluconate | cytosol | 4.2.1.7 | AXF13_RS13580 | -
L-Arabitol:NADP+ 1-oxidoreductase | NADP + L-Lyxitol <=> NADPH + H+ + L-Arabinose | cytosol | 1.1.1.21 | AXF13_RS07050 | -